38289.55 (emmamglass/Bacterial_Pathogens_GENRE_Database): Chloroalkane and chloroalkene degradation
Organism: Corynebacterium jeikeium
5 reactions and 5 genes.
The model file names no subsystems; reactions are grouped by the subsystem or pathway that their identifiers have in BiGG, VMH, KEGG or MetaCyc, so a group may be only a fragment of its pathway.
Gene identifiers with a prefix, such as nik:F5I99_00255, appear to be sequence matches in KEGG and can belong to other species.

- Ethyne + H2O + ATP + H+ + Reducedferredoxin ⇌ Ethylene + ADP + Phosphate + Oxidizedferredoxin in the cytosol. Reduced Ferredoxin:Acetylene Oxidoreductase (Atp-Hydrolysing) (EC 1.18.6.1), encoded by nik:F5I99_00255 or geo:Geob_2455.
- cis-1,3-Dichloropropene + H2O ⇌ H+ + Cl- + cis-3-Chloro-2-propene-1-ol in the cytosol. cis-1,3-Dichloropropene chlorohydrolase (EC 3.8.1.5), encoded by mico:GDR74_01360.
- Dutch liquid + H2O ⇌ 2-Chloroethanol + H+ + Cl- in the cytosol. 1,2-Dichloroethane halidohydrolase (EC 3.8.1.5), encoded by mico:GDR74_01360.
- trans-1,3-Dichloropropene + H2O ⇌ trans-3-Chloro-2-propene-1-ol + H+ + Cl- in the cytosol. trans-1,3-Dichloropropene chlorohydrolase (EC 3.8.1.5), encoded by mico:GDR74_01360.
- cis-3-Chloro-2-propene-1-ol + NAD ⇌ cis-3-Chloroallyl aldehyde + NADH + H+ in the cytosol. cis-3-Chloro-2-propene-1-ol:NAD+ oxidoreductase (EC 1.1.1.1), encoded by ret:RHE_CH00460 or nzo:SAMEA4504057_0298.

Genes: ret:RHE_CH00460, nzo:SAMEA4504057_0298, nik:F5I99_00255, geo:Geob_2455, mico:GDR74_01360